EMBL GEMs Lagierella massiliensis SIT14: TCA cycle
Organism: Lagierella massiliensis SIT14
3 reactions and 2 genes.
The model file names no subsystems; reactions are grouped by the subsystem or pathway that their identifiers have in BiGG, VMH, KEGG or MetaCyc, so a group may be only a fragment of its pathway.

- ATP + Bicarbonate + Pyruvate → ADP + H+ + Oxaloacetate + Phosphate in the cytosol. Pyruvate carboxylase (EC 6.4.1.1), encoded by WP_055078464.1.
- NAD+ + Dihydrolipoamide → H+ + NADH + Lipoamide in the cytosol. Pyruvate dehydrogenase (dihydrolipoamide dehydrogenase) reversible (EC 1.8.1.4), encoded by WP_055079365.1.
- 2-Oxoglutarate + H+ + Lipoamide ⇌ CO2 + S Succinyldihydrolipoamide in the cytosol. Oxoglutarate dehydrogenase (lipoamide) (EC 1.2.4.2), no gene assigned.